One subsystem of Lreu_20_2 (Lactobacillus_reuteri_MM41A_GEM), a genome-scale metabolic model of Limosilactobacillus reuteri: 87 reactions and 39 genes.
The model file names no subsystems; reactions are grouped by the subsystem or pathway that their identifiers have in BiGG, VMH, KEGG or MetaCyc, so a group may be only a fragment of its pathway.

- 3-oxo-cis-dodec-5-enoyl-[acyl-carrier protein] + H+ + NADPH => (R)-3-hydroxy-cis-dodec-5-enoyl-[acyl-carrier protein] + NADP+ in the cytosol. 3-oxoacyl-[acyl-carrier-protein] reductase (n-C12:1) (EC 1.1.1.100), encoded by LRLP16767_RS04405.
- (R)-3-hydroxy-cis-dodec-5-enoyl-[acyl-carrier protein] => H2O + Trans-3-cis-5-dodecenoyl-[acyl-carrier protein] in the cytosol. 3-hydroxyacyl-[acyl-carrier-protein] dehydratase (n-C12:1) (EC 4.2.1.61), encoded by b0954_missing or LRLP16767_RS04390.
- H+ + NADH + Trans-3-cis-5-dodecenoyl-[acyl-carrier protein] => Cis-dodec-5-enoyl-[acyl-carrier protein] (n-C12:1) + NAD+ in the cytosol. Enoyl-[acyl-carrier-protein] reductase (NADH) (n-C12:1) (EC 1.3.1.9), encoded by LRLP16767_RS04370.
- H+ + NADPH + Trans-3-cis-5-dodecenoyl-[acyl-carrier protein] => Cis-dodec-5-enoyl-[acyl-carrier protein] (n-C12:1) + NADP+ in the cytosol. Enoyl-[acyl-carrier-protein] reductase (NADPH) (n-C12:1) (EC 1.3.1.10), encoded by LRLP16767_RS04370.
- 3-oxo-cis-myristol-7-eoyl-[acyl-carrier protein] + H+ + NADPH => (R)-3-hydroxy-cis-myristol-7-eoyl-[acyl-carrier protein] + NADP+ in the cytosol. 3-oxoacyl-[acyl-carrier-protein] reductase (n-C14:1) (EC 1.1.1.100), encoded by LRLP16767_RS04405.
- (R)-3-hydroxy-cis-myristol-7-eoyl-[acyl-carrier protein] => H2O + Trans-3-cis-7-myristoleoyl-[acyl-carrier protein] in the cytosol. 3-hydroxyacyl-[acyl-carrier-protein] dehydratase (n-C14:1) (EC 4.2.1.61), encoded by b0954_missing or LRLP16767_RS04390.
- H+ + NADH + Trans-3-cis-7-myristoleoyl-[acyl-carrier protein] => NAD+ + Cis-tetradec-7-enoyl-[acyl-carrier protein] (n-C14:1) in the cytosol. Enoyl-[acyl-carrier-protein] reductase (NADH) (n-C14:1) (EC 1.3.1.9), encoded by LRLP16767_RS04370.
- H2O + Cis-tetradec-7-enoyl-[acyl-carrier protein] (n-C14:1) <=> Acyl carrier protein + H+ + tetradecenoate (n-C14:1) in the cytosol. fatty-acyl-ACP hydrolase (EC 3.1.2.14), encoded by LRLP16767_RS08710.
- Dodecanoyl-ACP (n-C12:0ACP) + H2O <=> Acyl carrier protein + Dodecanoate + H+ in the cytosol. fatty-acyl-ACP hydrolase (EC 3.1.2.21), encoded by LRLP16767_RS08710.
- H2O + Myristoyl-ACP (n-C14:0ACP) <=> Acyl carrier protein + H+ + tetradecanoate in the cytosol. fatty-acyl-ACP hydrolase (EC 3.1.2.14), encoded by LRLP16767_RS08710.
- H2O + Palmitoyl-ACP (n-C16:0ACP) <=> Acyl carrier protein + H+ + Hexadecanoate (n-C16:0) in the cytosol. fatty-acyl-ACP hydrolase (EC 3.1.2.14), encoded by LRLP16767_RS08710.
- H2O + Hexadecanoyl acyl carrier protein <=> Acyl carrier protein + H+ + hexadecenoate (n-C16:1) in the cytosol. fatty-acyl-ACP hydrolase (EC 3.1.2.14), encoded by LRLP16767_RS08710.
- H+ + NADPH + Trans-3-cis-7-myristoleoyl-[acyl-carrier protein] => NADP+ + Cis-tetradec-7-enoyl-[acyl-carrier protein] (n-C14:1) in the cytosol. Enoyl-[acyl-carrier-protein] reductase (NADPH) (n-C14:1) (EC 1.3.1.10), encoded by LRLP16767_RS04370.
- 3-oxo-cis-palm-9-eoyl-[acyl-carrier protein] + H+ + NADPH => (R)-3-hydroxy-cis-palm-9-eoyl-[acyl-carrier protein] + NADP+ in the cytosol. 3-oxoacyl-[acyl-carrier-protein] reductase (n-C16:1) (EC 1.1.1.100), encoded by LRLP16767_RS04405.
- (R)-3-hydroxy-cis-palm-9-eoyl-[acyl-carrier protein] => H2O + Trans-3-cis-9-palmitoleoyl-[acyl-carrier protein] in the cytosol. 3-hydroxyacyl-[acyl-carrier-protein] dehydratase (n-C16:1) (EC 4.2.1.61), encoded by b0954_missing or LRLP16767_RS04390.
- H+ + NADH + Trans-3-cis-9-palmitoleoyl-[acyl-carrier protein] => Hexadecanoyl acyl carrier protein + NAD+ in the cytosol. Enoyl-[acyl-carrier-protein] reductase (NADH) (n-C16:1) (EC 1.3.1.9), encoded by LRLP16767_RS04370.
- H+ + Hexadecanoyl acyl carrier protein + Malonyl acyl carrier protein => 3-oxo-cis-vacc-11-enoyl-[acyl-carrier protein] + Acyl carrier protein + CO2 in the cytosol. 3-oxoacyl-[acyl-carrier-protein] synthase (n-C18:1) (EC 2.3.1.179), encoded by LRLP16767_RS04400.
- 3-oxo-cis-vacc-11-enoyl-[acyl-carrier protein] + H+ + NADPH => (R)-3-hydroxy-cis-vacc-11-enoyl-[acyl-carrier protein] + NADP+ in the cytosol. 3-oxoacyl-[acyl-carrier-protein] reductase (n-C18:1) (EC 1.1.1.100), encoded by LRLP16767_RS04405.
- (R)-3-hydroxy-cis-vacc-11-enoyl-[acyl-carrier protein] => H2O + Trans-3-cis-11-vacceoyl-[acyl-carrier protein] in the cytosol. 3-hydroxyacyl-[acyl-carrier-protein] dehydratase (n-C18:1) (EC 4.2.1.61), encoded by b0954_missing or LRLP16767_RS04390.
- H+ + NADH + Trans-3-cis-11-vacceoyl-[acyl-carrier protein] => NAD+ + Cis Octadec 2 enoyl acyl carrier protein in the cytosol. Enoyl-[acyl-carrier-protein] reductase (NADH) (n-C18:1) (EC 1.3.1.9), encoded by LRLP16767_RS04370.
- H+ + NADPH + Trans-3-cis-11-vacceoyl-[acyl-carrier protein] => NADP+ + Cis Octadec 2 enoyl acyl carrier protein in the cytosol. Enoyl-[acyl-carrier-protein] reductase (NADPH) (n-C18:1) (EC 1.3.1.10), encoded by LRLP16767_RS04370.
- H+ + NADPH + Trans-3-cis-9-palmitoleoyl-[acyl-carrier protein] => Hexadecanoyl acyl carrier protein + NADP+ in the cytosol. Enoyl-[acyl-carrier-protein] reductase (NADPH) (n-C16:1) (EC 1.3.1.10), encoded by LRLP16767_RS04370.
- Acetoacetyl acyl carrier protein + H+ + NADPH <=> (3R)-3-Hydroxyacyl-[acyl-carrier protein] + NADP+ in the cytosol. 3-oxoacyl-[acyl-carrier-protein] reductase (n-C4:0) (EC 1.1.1.100), encoded by LRLP16767_RS04405.
- (3R)-3-Hydroxyacyl-[acyl-carrier protein] => But 2 enoyl acyl carrier protein + H2O in the cytosol. 3-hydroxyacyl-[acyl-carrier-protein] dehydratase (n-C4:0) (EC 4.2.1.58), encoded by b0954_missing or LRLP16767_RS04390.
- But 2 enoyl acyl carrier protein + H+ + NADH => Butyryl acyl carrier protein + NAD+ in the cytosol. Enoyl-[acyl-carrier-protein] reductase (NADH) (n-C4:0) (EC 2.3.1.-), encoded by LRLP16767_RS04370.
- Butyryl acyl carrier protein + H+ + Malonyl acyl carrier protein => 3-Oxohexanoyl-[acyl-carrier protein] + Acyl carrier protein + CO2 in the cytosol. 3-oxoacyl-[acyl-carrier-protein] synthase (n-C6:0) (EC 2.3.1.86), encoded by LRLP16767_RS04400 or b2323_missing.
- 3-Oxohexanoyl-[acyl-carrier protein] + H+ + NADPH <=> (R)-3-Hydroxyhexanoyl-[acyl-carrier protein] + NADP+ in the cytosol. 3-oxoacyl-[acyl-carrier-protein] reductase (n-C6:0) (EC 1.1.1.100, 2.3.1.-, 2.3.1.85, 2.3.1.86), encoded by LRLP16767_RS04405.
- (R)-3-Hydroxyhexanoyl-[acyl-carrier protein] => H2O + Trans-Hex-2-enoyl-[acyl-carrier protein] in the cytosol. 3-hydroxyacyl-[acyl-carrier-protein] dehydratase (n-C6:0) (EC 2.3.1.-, 2.3.1.85, 2.3.1.86, 4.2.1.58, 4.2.1.59), encoded by b0954_missing or LRLP16767_RS04390.
- H+ + NADH + Trans-Hex-2-enoyl-[acyl-carrier protein] => Hexanoyl acyl carrier protein + NAD+ in the cytosol. Enoyl-[acyl-carrier-protein] reductase (NADH) (n-C6:0) (EC 2.3.1.-), encoded by LRLP16767_RS04370.
- H+ + Hexanoyl acyl carrier protein + Malonyl acyl carrier protein => 3-Oxooctanoyl-[acyl-carrier protein] + Acyl carrier protein + CO2 in the cytosol. 3-oxoacyl-[acyl-carrier-protein] synthase (n-C8:0) (EC 2.3.1.86), encoded by b2323_missing or LRLP16767_RS04400.
- 3-Oxooctanoyl-[acyl-carrier protein] + H+ + NADPH <=> (R)-3-Hydroxyoctanoyl-[acyl-carrier protein] + NADP+ in the cytosol. 3-oxoacyl-[acyl-carrier-protein] reductase (n-C8:0) (EC 1.1.1.100, 2.3.1.-, 2.3.1.85, 2.3.1.86), encoded by LRLP16767_RS04405.
- (R)-3-Hydroxyoctanoyl-[acyl-carrier protein] => H2O + Trans-Oct-2-enoyl-[acyl-carrier protein] in the cytosol. 3-hydroxyacyl-[acyl-carrier-protein] dehydratase (n-C8:0) (EC 2.3.1.-, 2.3.1.85, 2.3.1.86, 4.2.1.58, 4.2.1.59, 4.2.1.61), encoded by b0954_missing or LRLP16767_RS04390.
- H+ + NADH + Trans-Oct-2-enoyl-[acyl-carrier protein] => NAD+ + Octanoyl acyl carrier protein in the cytosol. Enoyl-[acyl-carrier-protein] reductase (NADH) (n-C8:0) (EC 2.3.1.-), encoded by LRLP16767_RS04370.
- H+ + Malonyl acyl carrier protein + Octanoyl acyl carrier protein => 3-Oxodecanoyl-[acyl-carrier protein] + Acyl carrier protein + CO2 in the cytosol. 3-oxoacyl-[acyl-carrier-protein] synthase (n-C10:0) (EC 2.3.1.86), encoded by b2323_missing or LRLP16767_RS04400.
- 3-Oxodecanoyl-[acyl-carrier protein] + H+ + NADPH <=> (R)-3-Hydroxydecanoyl-[acyl-carrier protein] + NADP+ in the cytosol. 3-oxoacyl-[acyl-carrier-protein] reductase (n-C10:0) (EC 1.1.1.100, 2.3.1.-, 2.3.1.85, 2.3.1.86), encoded by LRLP16767_RS04405.
- (R)-3-Hydroxydecanoyl-[acyl-carrier protein] => H2O + Trans-Dec-2-enoyl-[acyl-carrier protein] in the cytosol. 3-hydroxyacyl-[acyl-carrier-protein] dehydratase (n-C10:0) (EC 2.3.1.-, 2.3.1.85, 2.3.1.86, 4.2.1.58, 4.2.1.59, 4.2.1.60, 4.2.1.61), encoded by b0954_missing or LRLP16767_RS04390.
- H+ + NADH + Trans-Dec-2-enoyl-[acyl-carrier protein] => Decanoyl-ACP (n-C10:0ACP) + NAD+ in the cytosol. Enoyl-[acyl-carrier-protein] reductase (NADH) (n-C10:0) (EC 2.3.1.-), encoded by LRLP16767_RS04370.
- Decanoyl-ACP (n-C10:0ACP) + H+ + Malonyl acyl carrier protein => 3-Oxododecanoyl-[acyl-carrier protein] + Acyl carrier protein + CO2 in the cytosol. 3-oxoacyl-[acyl-carrier-protein] synthase (n-C12:0) (EC 2.3.1.86), encoded by LRLP16767_RS04400 or b2323_missing.
- 3-Oxododecanoyl-[acyl-carrier protein] + H+ + NADPH <=> (R)-3-Hydroxydodecanoyl-[acyl-carrier protein] + NADP+ in the cytosol. 3-oxoacyl-[acyl-carrier-protein] reductase (n-C12:0) (EC 1.1.1.100, 2.3.1.-, 2.3.1.85, 2.3.1.86), encoded by LRLP16767_RS04405.
- (R)-3-Hydroxydodecanoyl-[acyl-carrier protein] => H2O + Trans-Dodec-2-enoyl-[acyl-carrier protein] in the cytosol. 3-hydroxyacyl-[acyl-carrier-protein] dehydratase (n-C12:0) (EC 2.3.1.-, 2.3.1.85, 2.3.1.86, 4.2.1.58, 4.2.1.59, 4.2.1.60, 4.2.1.61), encoded by LRLP16767_RS04390 or b0954_missing.
- H+ + NADH + Trans-Dodec-2-enoyl-[acyl-carrier protein] => Dodecanoyl-ACP (n-C12:0ACP) + NAD+ in the cytosol. Enoyl-[acyl-carrier-protein] reductase (NADH) (n-C12:0) (EC 2.3.1.-), encoded by LRLP16767_RS04370.
- Dodecanoyl-ACP (n-C12:0ACP) + H+ + Malonyl acyl carrier protein => 3-Oxotetradecanoyl-[acyl-carrier protein] + Acyl carrier protein + CO2 in the cytosol. 3-oxoacyl-[acyl-carrier-protein] synthase (n-C14:0) (EC 2.3.1.86), encoded by b2323_missing or LRLP16767_RS04400.
- 3-Oxotetradecanoyl-[acyl-carrier protein] + H+ + NADPH <=> (R)-3-Hydroxytetradecanoyl-[acyl-carrier protein] + NADP+ in the cytosol. 3-oxoacyl-[acyl-carrier-protein] reductase (n-C14:0) (EC 1.1.1.100, 2.3.1.-, 2.3.1.85, 2.3.1.86), encoded by LRLP16767_RS04405.
- (R)-3-Hydroxytetradecanoyl-[acyl-carrier protein] => H2O + Trans-Tetradec-2-enoyl-[acyl-carrier protein] in the cytosol. 3-hydroxyacyl-[acyl-carrier-protein] dehydratase (n-C14:0) (EC 2.3.1.-, 2.3.1.85, 2.3.1.86, 4.2.1.59, 4.2.1.61), encoded by b0954_missing or LRLP16767_RS04390.
- H+ + NADH + Trans-Tetradec-2-enoyl-[acyl-carrier protein] => Myristoyl-ACP (n-C14:0ACP) + NAD+ in the cytosol. Enoyl-[acyl-carrier-protein] reductase (NADH) (n-C14:0) (EC 2.3.1.-), encoded by LRLP16767_RS04370.
- H+ + Malonyl acyl carrier protein + Myristoyl-ACP (n-C14:0ACP) => 3-Oxohexadecanoyl-[acyl-carrier protein] + Acyl carrier protein + CO2 in the cytosol. 3-oxoacyl-[acyl-carrier-protein] synthase (n-C16:0) (EC 2.3.1.86), encoded by b2323_missing or LRLP16767_RS04400.
- 3-Oxohexadecanoyl-[acyl-carrier protein] + H+ + NADPH <=> R-3-hydroxypalmitoyl-[acyl-carrier protein] + NADP+ in the cytosol. 3-oxoacyl-[acyl-carrier-protein] reductase (n-C16:0) (EC 1.1.1.100, 2.3.1.-, 2.3.1.85, 2.3.1.86), encoded by LRLP16767_RS04405.
- R-3-hydroxypalmitoyl-[acyl-carrier protein] => H2O + Trans-Hexadec-2-enoyl-[acyl-carrier protein] in the cytosol. 3-hydroxyacyl-[acyl-carrier-protein] dehydratase (n-C16:0) (EC 2.3.1.-, 2.3.1.85, 2.3.1.86, 4.2.1.59, 4.2.1.61), encoded by b0954_missing or LRLP16767_RS04390.
- H+ + NADH + Trans-Hexadec-2-enoyl-[acyl-carrier protein] => NAD+ + Palmitoyl-ACP (n-C16:0ACP) in the cytosol. Enoyl-[acyl-carrier-protein] reductase (NADH) (n-C16:0) (EC 1.3.1.9), encoded by LRLP16767_RS04370.
- H+ + Malonyl acyl carrier protein + Palmitoyl-ACP (n-C16:0ACP) => 3-Oxooctadecanoyl-[acyl-carrier protein] + Acyl carrier protein + CO2 in the cytosol. 3-oxoacyl-[acyl-carrier-protein] synthase (n-C18:0) (EC 2.3.1.41), encoded by LRLP16767_RS04400 or b2323_missing.
- 3-Oxooctadecanoyl-[acyl-carrier protein] + H+ + NADPH <=> (R)-3-Hydroxyoctadecanoyl-[acyl-carrier protein] + NADP+ in the cytosol. 3-oxoacyl-[acyl-carrier-protein] reductase (n-C18:0) (EC 1.1.1.100), encoded by LRLP16767_RS04405.
- (R)-3-Hydroxyoctadecanoyl-[acyl-carrier protein] => H2O + Trans-octadec-2-enoyl-[acyl-carrier protein] in the cytosol. 3-hydroxyacyl-[acyl-carrier-protein] dehydratase (n-C18:0) (EC 2.3.1.-, 4.2.1.-, 4.2.1.61), encoded by b0954_missing or LRLP16767_RS04390.
- H+ + NADH + Trans-octadec-2-enoyl-[acyl-carrier protein] => NAD+ + Octadecanoyl-ACP (n-C18:0ACP) in the cytosol. Enoyl-[acyl-carrier-protein] reductase (NADH) (n-C18:0) (EC 1.3.1.9), encoded by LRLP16767_RS04370.
- H+ + NADPH + Trans-octadec-2-enoyl-[acyl-carrier protein] => NADP+ + Octadecanoyl-ACP (n-C18:0ACP) in the cytosol. Enoyl-[acyl-carrier-protein] reductase (NADPH) (n-C18:0) (EC 1.3.1.10), encoded by LRLP16767_RS04370.
- H+ + NADPH + Trans-Hexadec-2-enoyl-[acyl-carrier protein] => NADP+ + Palmitoyl-ACP (n-C16:0ACP) in the cytosol. Enoyl-[acyl-carrier-protein] reductase (NADPH) (n-C16:0) (EC 1.3.1.10), encoded by LRLP16767_RS04370.
- H+ + NADPH + Trans-Tetradec-2-enoyl-[acyl-carrier protein] => Myristoyl-ACP (n-C14:0ACP) + NADP+ in the cytosol. Enoyl-[acyl-carrier-protein] reductase (NADPH) (n-C14:0) (EC 2.3.1.86), encoded by LRLP16767_RS04370.
- H+ + NADPH + Trans-Dodec-2-enoyl-[acyl-carrier protein] => Dodecanoyl-ACP (n-C12:0ACP) + NADP+ in the cytosol. Enoyl-[acyl-carrier-protein] reductase (NADPH) (n-C12:0) (EC 2.3.1.86), encoded by LRLP16767_RS04370.
- H+ + NADPH + Trans-Dec-2-enoyl-[acyl-carrier protein] => Decanoyl-ACP (n-C10:0ACP) + NADP+ in the cytosol. Enoyl-[acyl-carrier-protein] reductase (NADPH) (n-C10:0) (EC 2.3.1.86), encoded by LRLP16767_RS04370.
- H+ + NADPH + Trans-Oct-2-enoyl-[acyl-carrier protein] => NADP+ + Octanoyl acyl carrier protein in the cytosol. Enoyl-[acyl-carrier-protein] reductase (NADPH) (n-C8:0) (EC 2.3.1.86), encoded by LRLP16767_RS04370.
- H+ + NADPH + Trans-Hex-2-enoyl-[acyl-carrier protein] => Hexanoyl acyl carrier protein + NADP+ in the cytosol. Enoyl-[acyl-carrier-protein] reductase (NADPH) (n-C6:0) (EC 2.3.1.86), encoded by LRLP16767_RS04370.
- But 2 enoyl acyl carrier protein + H+ + NADPH => Butyryl acyl carrier protein + NADP+ in the cytosol. Enoyl-[acyl-carrier-protein] reductase (NADPH) (n-C4:0) (EC 2.3.1.86), encoded by LRLP16767_RS04370.
- 2 D-Alanine + ATP <=> ADP + D-Alanyl-D-alanine + H+ + Phosphate in the cytosol. D-alanine-D-alanine ligase (reversible) (EC 6.3.2.4), encoded by LRLP16767_RS03200 or b0092_missing.
- D-Alanyl-D-alanine + ATP + UDP-N-acetylmuramoyl-L-alanyl-D-gamma-glutamyl-meso-2,6-diaminopimelate => ADP + H+ + Phosphate + UDP-N-acetylmuramoyl-L-alanyl-D-glutamyl-meso-2,6-diaminopimeloyl-D-alanyl-D-alanine in the cytosol. UDP-N-acetylmuramoyl-L-alanyl-D-glutamyl-meso-2,6-diaminopimeloyl-D-alanyl-D-alanine synthetase (EC 6.3.2.10), encoded by LRLP16767_RS06595.
- Undecaprenyl phosphate + UDP-N-acetylmuramoyl-L-alanyl-D-glutamyl-meso-2,6-diaminopimeloyl-D-alanyl-D-alanine => Undecaprenyl-diphospho-N-acetylmuramoyl-L-alanyl-D-glutamyl-meso-2,6-diaminopimeloyl-D-alanyl-D-alanine + UMP in the cytosol. Phospho-N-acetylmuramoyl-pentapeptide-transferase (meso-2,6-diaminopimelate) (EC 2.7.8.13), encoded by LRLP16767_RS11310.
- UDP-N-acetyl-D-glucosamine + Undecaprenyl-diphospho-N-acetylmuramoyl-L-alanyl-D-glutamyl-meso-2,6-diaminopimeloyl-D-alanyl-D-alanine => H+ + Undecaprenyl-diphospho-N-acetylmuramoyl-(N-acetylglucosamine)-L-ala-D-glu-meso-2,6-diaminopimeloyl-D-ala-D-ala + UDP in the cytosol. UDP-N-acetylglucosamine-N-acetylmuramyl-(pentapeptide)pyrophosphoryl-undecaprenol N-acetylglucosamine transferase (EC 2.4.1.227), encoded by LRLP16767_RS11320.
- Undecaprenyl phosphate + UDPglucose <=> Undecaprenol-diphosphate-glucose + UMP in the cytosol. Undecaprenyl-phosphate glucose phosphotransferase, encoded by LRLP16767_RS08175.
- Acetyl-CoA + D-Glucosamine 1-phosphate => N-Acetyl-D-glucosamine 1-phosphate + CoA + H+ in the cytosol. Glucosamine-1-phosphate N-acetyltransferase (EC 2.3.1.157, 2.3.1.4), encoded by LRLP16767_RS04220.
- N-Acetyl-D-glucosamine 1-phosphate + H+ + UTP => Diphosphate + UDP-N-acetyl-D-glucosamine in the cytosol. UDP-N-acetylglucosamine diphosphorylase (EC 2.7.7.23), encoded by LRLP16767_RS04220.
- Poly-?-1,6-N-acetyl-D-glucosamine + UDP <=> UDP-N-acetyl-D-glucosamine in the cytosol. Poly-?-1,6-N-acetyl-D-glucosamine synthase, encoded by b1021_missing and LRLP16767_RS06805.
- UDP-N-acetyl-D-glucosamine <=> UDP-N-acetyl-D-mannosamine in the cytosol. UDP-N-acetylglucosamine 2-epimerase (EC 5.1.3.14), encoded by LRLP16767_RS08590 or LRLP16767_RS04515.
- Phosphoenolpyruvate + UDP-N-acetyl-D-glucosamine => Phosphate + UDP-N-acetyl-3-O-(1-carboxyvinyl)-D-glucosamine in the cytosol. UDP-N-acetylglucosamine 1-carboxyvinyltransferase (EC 2.5.1.7), encoded by LRLP16767_RS03230 or LRLP16767_RS02450.
- H+ + NADPH + UDP-N-acetyl-3-O-(1-carboxyvinyl)-D-glucosamine => NADP+ + UDP-N-acetylmuramate in the cytosol. UDP-N-acetylenolpyruvoylglucosamine reductase (EC 1.3.1.98), encoded by LRLP16767_RS09820.
- L-Alanine + ATP + UDP-N-acetylmuramate => ADP + H+ + Phosphate + UDP-N-acetylmuramoyl-L-alanine in the cytosol. UDP-N-acetylmuramoyl-L-alanine synthetase (EC 6.3.2.8), encoded by LRLP16767_RS07535.
- ATP + D-Glutamate + UDP-N-acetylmuramoyl-L-alanine => ADP + H+ + Phosphate + UDP-N-acetylmuramoyl-L-alanyl-D-glutamate in the cytosol. UDP-N-acetylmuramoyl-L-alanyl-D-glutamate synthetase (EC 6.3.2.9), encoded by LRLP16767_RS11315.
- Meso-2,6-Diaminoheptanedioate + ATP + UDP-N-acetylmuramoyl-L-alanyl-D-glutamate => ADP + H+ + Phosphate + UDP-N-acetylmuramoyl-L-alanyl-D-gamma-glutamyl-meso-2,6-diaminopimelate in the cytosol. UDP-N-acetylmuramoyl-L-alanyl-D-glutamyl-meso-2,6-diaminopimelate synthetase (EC 6.3.2.13), encoded by LRLP16767_RS05240 or LRLP16767_RS07320.
- DTTP + D-Glucose 1-phosphate + H+ => DTDPglucose + Diphosphate in the cytosol. Glucose 1 phosphate thymidylyltransferase, encoded by LLMG_RS01090_missing.
- DTDPglucose => DTDP-4-dehydro-6-deoxy-D-glucose + H2O in the cytosol. DTDPglucose 4,6-dehydratase (EC 4.2.1.46), encoded by LRLP16767_RS11135 or b2041_missing.
- DTDP-4-dehydro-6-deoxy-D-glucose <=> DTDP-4-dehydro-6-deoxy-L-mannose in the cytosol. DTDP-4-dehydrorhamnose 3,5-epimerase (EC 5.1.3.13), encoded by LLMG_RS01095_missing.
- dTDP 6 deoxy L mannose [default] + NADP+ [cytosol] <=> DTDP-4-dehydro-6-deoxy-L-mannose [cytosol] + H+ [cytosol] + NADPH [cytosol]. DTDP 4 dehydrorhamnose reductase (EC 1.1.1.133), encoded by LLMG_RS01110_missing.
- D-Glucose 1-phosphate + H+ + UTP <=> Diphosphate + UDPglucose in the cytosol. UTP-glucose-1-phosphate uridylyltransferase (irreversible) (EC 2.7.7.64, 2.7.7.9), encoded by LRLP16767_RS06115.
- D-Fructose 6-phosphate + L-Glutamine => D-Glucosamine 6-phosphate + L-Glutamate in the cytosol. Glutamine-fructose-6-phosphate transaminase (EC 2.6.1.16), encoded by LRLP16767_RS00810.
- D-Glucosamine 1-phosphate <=> D-Glucosamine 6-phosphate in the cytosol. Phosphoglucosamine mutase (EC 5.4.2.10), encoded by LRLP16767_RS00805.
- D-Glutamate <=> L-Glutamate in the cytosol. Glutamate racemase (EC 5.1.1.3), encoded by LRLP16767_RS09370.
- H2O + 1D-myo-Inositol 1-phosphate => Myo-Inositol + Phosphate in the cytosol. Myo-inositol 1-phosphatase (EC 3.1.3.25), encoded by LRLP16767_RS01865 or LRLP16767_RS02865.
- H2O + Undecaprenyl diphosphate => H+ + Phosphate + Undecaprenyl phosphate in the cytosol. Undecaprenyl-diphosphatase, no gene assigned.
- UDPgalactose => UDP-D-galacto-1,4-furanose in the cytosol. UDPgalactopyranose mutase (EC 5.4.99.9), encoded by LRLP16767_RS08130 or lp_1219_missing.
- H2O + Isoprimeverose => D-Glucose + D-Xylose in the cytosol. ?-D-xyloside xylohydrolase, encoded by LRLP16767_RS07140.

Subsystem: Cell Envelope Biosynthesis